One subsystem of 947033.5 (emmamglass/ProbioticsAndWomensHealth), a genome-scale metabolic model of Legionella steelei: 12 reactions and 19 genes.
The model file names no subsystems; reactions are grouped by the subsystem or pathway that their identifiers have in BiGG, VMH, KEGG or MetaCyc, so a group may be only a fragment of its pathway.
Identifiers like lcj:NCTC11976_01852 are KEGG genes, often of other species, which seem to stand in for this genome's matching genes.

reaction | equation | compartment | EC | gene rule | PMID
ATP:5-fluorouridine 5'-phosphotransferase | 5-Fluorouridine + ATP <=> 5-Fluorouridine monophosphate + ADP + H+ | cytosol | 2.7.1.48 | lcj:NCTC11976_01852 or lcj:NCTC11976_00876 or lcj:NCTC11976_01941 or lsh:CAB17_04345 | -
5'-deoxy-5-fluorouridine:phosphate deoxy-alpha-D-ribosyltransferase | 5-FU + 5-Deoxyribose-1-phosphate => Doxifluridine + Phosphate | cytosol | 2.4.2.4 | lfa:LFA_pA0020 or lsh:CAB17_16340 or lfa:LFA_2392 | -
5'-deoxy-5-fluorocytidine aminohydrolase | 5'-Deoxy-5-fluorocytidine + H2O + H+ <=> Doxifluridine + NH3 | cytosol | 3.5.4.5 | lcj:NCTC11976_02401 | -
5-fluorodeoxyuridine:phosphate deoxy-alpha-D-ribosyltransferase | deoxyribose-1-phosphate + 5-FU => Floxuridine + Phosphate | cytosol | 2.4.2.4 | lfa:LFA_pA0020 or lsh:CAB17_16340 or lfa:LFA_2392 | -
ATP:5-fluorodeoxyuridine 5'-phosphotransferase | ATP + Floxuridine <=> 5-Fluorodeoxyuridine monophosphate + ADP + H+ | cytosol | 2.7.1.21 | lcj:NCTC11976_00690 | -
acetyl-CoA:acetylhydrazine N-acetyltransferase | Acetylhydrazine + Acetyl-CoA => Diacetylhydrazine + CoA | cytosol | 2.3.1.5 | mthd:A3224_07940 | -
acetyl-CoA: isoniazid N-acetyltransferase | Isoniazid + Acetyl-CoA => N-Acetylisoniazid + CoA | cytosol | 2.3.1.5 | mthd:A3224_07940 | -
6-Methylthiopurine 5'-Monophosphate Ribonucleotide:Diphosphate Phospho-D-Ribosyltransferase | 6-Methylmercaptopurine + PRPP <=> 6-Methylthioinosine-5'-monophosphate + PPi + H+ | cytosol | 2.4.2.8 | lcj:NCTC11976_02260 | -
6-Thioinosine 5'-Monophosphate:Diphosphate Phospho-D-Ribosyltransferase | Mercaptopurine + PRPP <=> 6-Thioinosine 5'-monophosphate + PPi + H+ | cytosol | 2.4.2.8 | lcj:NCTC11976_02260 | -
6-thioinosine 5'-monophosphate:NAD+ oxidoreductase | 6-Thioinosine 5'-monophosphate + H2O + NAD <=> 6-Thioxanthine 5'-monophosphate + NADH + H+ | cytosol | 1.1.1.205 | lcj:NCTC11976_02084 or mif:Metin_1180 or lcj:NCTC11976_00832 or sdl:Sdel_0486 or mja:MJ_1616 or mpl:Mpal_2060 | -
6-Thioxanthine 5'-Monophosphate:L-Glutamine Amido-Ligase (Amp-Forming) | H2O + ATP + L-Glutamine + 6-Thioxanthine 5'-monophosphate <=> 6-Thioguanosine monophosphate + PPi + AMP + L-Glutamate + 3 H+ | cytosol | 6.3.5.2 | ftu:FTT_0909 or lcj:NCTC11976_02085 | -
6-Thioguanosine Monophosphate:Diphosphate Phospho-D-Ribosyltransferase | Thioguanine + PRPP <=> PPi + H+ + 6-Thioguanosine monophosphate | cytosol | 2.4.2.8 | lcj:NCTC11976_02260 | -

Genes: lcj:NCTC11976_01852, lcj:NCTC11976_00876, lcj:NCTC11976_01941, lsh:CAB17_04345, lcj:NCTC11976_02084, mif:Metin_1180, lcj:NCTC11976_00832, sdl:Sdel_0486, mja:MJ_1616, mpl:Mpal_2060, lfa:LFA_pA0020, lsh:CAB17_16340, lfa:LFA_2392, ftu:FTT_0909, lcj:NCTC11976_02085, mthd:A3224_07940, lcj:NCTC11976_02260, lcj:NCTC11976_00690, lcj:NCTC11976_02401

Subsystem: Drug metabolism - other enzymes